One subsystem of AGORA2 Yersinia enterocolitica subsp enterocolitica WA 314, a genome-scale metabolic model of Yersinia enterocolitica subsp enterocolitica WA 314, version 2.01: 15 reactions and 14 genes.

reaction | equation | compartment | EC | gene rule | PMID
3,4-Dihydroxy-2-butanone-4-phosphate synthase | D-ribulose 5-phosphate(2-) → 3,4-dihydroxy-2-butanone 4-phosphate + Formate + H+ | cytosol | 4.1.99.12 | 1194086.3.3021_6.peg | -
riboflavin synthase | 4-(1-D-Ribitylamino)-5-aminouracil + 3,4-dihydroxy-2-butanone 4-phosphate → 6,7-Dimethyl-8-(1-D-ribityl)lumazine + 2 H2O + phosphate | cytosol | 2.5.1.9 | 1194086.3.417_8.peg | -
riboflavin synthase | 2 6,7-Dimethyl-8-(1-D-ribityl)lumazine → 4-(1-D-Ribitylamino)-5-aminouracil + Riboflavin | cytosol | 2.5.1.9 | 1194086.3.1369_10.peg | -
Riboflavin Kinase | ATP + Riboflavin → ADP + FMN + H+ | cytosol | 2.7.1.26 | 1194086.3.93_19_17.peg | -
Acid Phosphatase (FMN) | FMN + H2O → phosphate + Riboflavin | cytosol | 3.1.3.2 | WP_005175130.1 | -
FMN Adenylyltransferase | ATP + FMN + H+ → FAD + Diphosphate | cytosol | 2.7.7.2 | 1194086.3.93_19_17.peg | -
FMN reductase | FMN + H+ + NADH → Reduced FMN + NAD+ | cytosol | 1.5.1.29 | WP_011816246.1 | -
diaminohydroxyphosphoribosylaminopryrimidine deaminase (25drapp) | 2,5-Diamino-6-(ribosylamino)-4-(3H)-pyrimidinone 5-phosphate + H2O + H+ → 5-Amino-6-(5-phosphoribosylamino)uracil + Ammonium | cytosol | 3.5.4.26 | 1194086.3.416_2_5.peg | -
5-amino-6-(5-phosphoribosylamino)uracil reductase | 5-Amino-6-(5-phosphoribosylamino)uracil + H+ + NADPH → 5-Amino-6-(5-phosphoribitylamino)uracil + NADP+ | cytosol | 1.1.1.193 | 1194086.3.416_2_5.peg | -
pyrimidine phosphatase | 5-Amino-6-(5-phosphoribitylamino)uracil + H2O → 4-(1-D-Ribitylamino)-5-aminouracil + phosphate | cytosol | 3.1.3.- | - | -
Ferroxidase | 4 Fe2+ + 4 H+ + O2 → 4 Fe3+ + 2 H2O | cytosol | 1.16.3.1 | YWA314_RS16615 | -
GTP cyclohydrolase II | GTP + 3 H2O → 2,5-Diamino-6-hydroxy-4-(5-phosphoribosylamino)-pyrimidine + Formate + 2 H+ + Diphosphate | cytosol | 3.5.4.25 | 1194086.3.1573.peg | -
diaminohydroxyphosphoribosylaminopyrimidine deaminase | 2,5-Diamino-6-hydroxy-4-(5-phosphoribosylamino)-pyrimidine + H2O + H+ → 5-Amino-6-(5-phosphoribosylamino)uracil + Ammonium | cytosol | 3.5.4.26 | YWA314_RS18255 and YWA314_RS18255 | -
GTP diphosphokinase | ATP + GTP → AMP + Guanosine 3-diphosphate 5-triphosphate + H+ | cytosol | 2.7.6.5 | YWA314_RS19195 or YWA314_RS01110 | -
5-Nucleotidase (dTMP) | H2O + NMN → phosphate + N-Ribosylnicotinamide | cytosol | 3.1.3.35, 3.1.3.5, 3.1.3.89 | YWA314_RS17125 or YWA314_RS17795 | -

Genes: WP_005175130.1, 1194086.3.416_2_5.peg, 1194086.3.3021_6.peg, YWA314_RS18255, YWA314_RS16615, 1194086.3.93_19_17.peg, WP_011816246.1, 1194086.3.1573.peg, YWA314_RS19195, YWA314_RS01110, YWA314_RS17125, YWA314_RS17795, 1194086.3.417_8.peg, 1194086.3.1369_10.peg

Subsystem: Vitamin B2 metabolism